946235.3 (emmamglass/ProbioticsAndWomensHealth): Propanoate metabolism
Organism: Oceanobacillus massiliensis str. N'diop
7 reactions and 8 genes.
The model file names no subsystems; reactions are grouped by the subsystem or pathway that their identifiers have in BiGG, VMH, KEGG or MetaCyc, so a group may be only a fragment of its pathway.
Gene identifiers with a prefix, such as oih:OB1767, appear to be sequence matches in KEGG and can belong to other species.

- Glycerone-phosphate → 2-Oxopropanal + Phosphate in the cytosol. Glycerone-Phosphate Phosphate-Lyase (Methylglyoxal-Forming) (EC 4.2.3.3), encoded by oih:OB1767.
- Propionate + ATP → Propionyladenylate + PPi in the cytosol. ATP:propanoate adenyltransferase (EC 6.2.1.1, 6.2.1.17), encoded by ocn:CUC15_15015 or oih:OB0022.
- CoA + Propionyladenylate ⇌ AMP + H+ + Propionyl-CoA in the cytosol. Propionyladenylate:Coa Propionyltransferase (EC 6.2.1.1, 6.2.1.17), encoded by ocn:CUC15_15015 or oih:OB0022.
- Phosphate + Propionyl-CoA ⇌ CoA + Propionyl phosphate in the cytosol. PTAALT-RXN (EC 2.3.1.-, 2.3.1.222, 2.3.1.8), encoded by ocn:CUC15_17730.
- ATP + Propionate ⇌ Propionyl phosphate + ADP in the cytosol. ATP:propanoate phosphotransferase (EC 2.7.2.1, 2.7.2.15), encoded by oih:OB2191 or achr:C2U31_11105.
- 2-Hydroxybutyrate + NAD ⇌ NADH + H+ + 2-Oxobutyrate in the cytosol. 2-Hydroxybutyrate:NAD+ oxidoreductase (EC 1.1.1.27), encoded by bmur:ABE28_017530.
- Propanal + NADH + H+ ⇌ Optal + NAD in the cytosol. Propane-1,3-diol:NAD+ 1-oxidoreductase (EC 1.1.1.1, 1.1.1.202), encoded by bce:BC2176.